# D-Amino acid metabolism - Yersinia enterocolitica WA
KEGG pathway yew00470
Organism: Yersinia enterocolitica WA (Prokaryotes > Bacteria > Enterobacteria > Yersinia)
Genes are placed on KEGG's reference pathway by orthology. The organism may not use every step.
Class: Metabolism > Metabolism of other amino acids

Reactions:
L-Arginine <=> D-Arginine (R00567, EC 5.1.1.10). Catalysed by amino-acid racemase: CH47_707.
L-Alanine <=> D-Alanine (R00401, EC 5.1.1.1). Catalysed by alanine racemase: alr (CH47_1706), alr (CH47_3949).
D-Alanine => D-Alanyl-D-alanine. ATP + 2 D-Alanine <=> ADP + Orthophosphate + D-Alanyl-D-alanine (R01150, EC 6.3.2.4). Catalysed by D-alanine-D-alanine ligase: ddlA (CH47_2580), ddlB (CH47_2807).
L-Glutamine <=> D-Glutamine (R00579, EC 5.1.1.10). Catalysed by amino-acid racemase: CH47_707.
D-Glutamine => D-Glutamate. D-Glutamine + H2O <=> D-Glutamate + Ammonia (R01579, EC 3.5.1.2). Catalysed by glutaminase: glsA (CH47_112), glsA (CH47_1847), glsA (CH47_4108).
D-Glutamate => UDP-N-acetylmuramoyl-L-alanyl-D-glutamate. ATP + UDP-N-acetylmuramoyl-L-alanine + D-Glutamate <=> ADP + Orthophosphate + UDP-N-acetylmuramoyl-L-alanyl-D-glutamate (R02783, EC 6.3.2.9). Catalysed by UDP-N-acetylmuramoylalanine--D-glutamate ligase: murD (CH47_2811).
N-Acetyl-D-glutamate <=> N-Acetyl-L-glutamate (R13097, EC 5.1.1.25). Catalysed by L-Ala-D/L-Glu epimerase / N-acetyl-D-glutamate racemase: ycjG (CH47_1542).
L-Glutamate <=> D-Glutamate (R00260, EC 5.1.1.3). Catalysed by glutamate racemase: murI (CH47_3358).
L-Serine <=> D-Serine (R00589, EC 5.1.1.10). Catalysed by amino-acid racemase: CH47_707.
D-Serine <=> Pyruvate. D-Serine <=> Pyruvate + Ammonia (R00221, EC 4.3.1.18). Catalysed by D-serine dehydratase: dsdA (CH47_2687).
L-Ornithine <=> D-Ornithine (R00672, EC 5.1.1.10). Catalysed by amino-acid racemase: CH47_707.
D-Phenylalanine => Phenylpyruvate. D-Phenylalanine + H2O + Quinone <=> Phenylpyruvate + Ammonia + Hydroquinone (R01374, EC 1.4.5.1). Catalysed by D-amino-acid dehydrogenase: CH47_1707.
L-Cysteine <=> D-Cysteine (R00903, EC 5.1.1.10). Catalysed by amino-acid racemase: CH47_707.
D-Cysteine => Pyruvate. D-Cysteine + H2O <=> Hydrogen sulfide + Ammonia + Pyruvate (R01874, EC 4.4.1.15). Catalysed by D-cysteine desulfhydrase: dcyD (CH47_1864).
LL-2,6-Diaminoheptanedioate <=> meso-2,6-Diaminoheptanedioate (R02735, EC 5.1.1.7). Catalysed by diaminopimelate epimerase: dapF (CH47_3291).
meso-2,6-Diaminoheptanedioate => L-Lysine. meso-2,6-Diaminoheptanedioate <=> L-Lysine + CO2 (R00451, EC 4.1.1.20). Catalysed by diaminopimelate decarboxylase: lysA (CH47_214).
L-Lysine <=> D-Lysine (R00460, EC 5.1.1.10). Catalysed by amino-acid racemase: CH47_707.
